2572075.3 (emmamglass/PATHGENN): Folate biosynthesis
Organism: Campylobacter jejuni
16 reactions and 17 genes.
The model file names no subsystems; reactions are grouped by the subsystem or pathway that their identifiers have in BiGG, VMH, KEGG or MetaCyc, so a group may be only a fragment of its pathway.
Identifiers like bcon:NL30_14005 are KEGG genes, often of other species, which seem to stand in for this genome's matching genes.

- H2O + GTP => 8-amino-2,12,12-trihydroxy-4,4a,5a,6,9,10,11,11a,12,12a-decahydro-[1,3,2]dioxaphosphinino[4',5':5,6]pyrano[3,2-g]pteridine 2-oxide + PPi + H+ in the cytosol. Molybdenum Cofactor Biosynthesis Protein 1 (EC 4.1.99.18), encoded by bcon:NL30_14005 or cje:Cj0161c.
- Chorismate + L-Glutamine <=> ADC + L-Glutamate in the cytosol. Aminodeoxychorismate Synthase (EC 2.6.1.85), encoded by cjp:A911_04180 or cjj:CJJ81176_0877.
- ATP + L-Glutamate + Dihydropteroate => Dihydrofolate + ADP + Phosphate + H+ in the cytosol. 7,8-dihydrofolate synthetase (EC 6.3.2.12, 6.3.2.17), encoded by cjy:QZ67_01162.
- ADC => Pyruvate + H+ + ABEE in the cytosol. Aminodeoxychorismate Lyase (EC 4.1.3.38), encoded by cjp:A911_04180.
- ABEE + 2-Amino-4-hydroxy-6-hydroxymethyl-7-8-dihydropteridinediphosphate => Dihydropteroate + PPi in the cytosol. (2-amino-4-hydroxy-7,8-dihydropteridin-6-yl)methyl-diphosphate:4-aminobenzoate 2-amino-4-hydroxydihydropteridine-6-methenyltransferase (EC 2.5.1.15), encoded by cje:Cj0585.
- 6-hydroxymethyl dihydropterin + ABEE <=> H2O + Dihydropteroate in the cytosol. 2-Amino-4-hydroxy-6-hydroxymethyl-7,8-dihydropteridine:4- (EC 2.5.1.15), encoded by cje:Cj0585.
- H2O + GTP => Formamidopyrimidine nucleoside triphosphate + H+ in the cytosol. Gtp 8,9-Hydrolase (EC 3.5.4.16), encoded by cjq:UC78_0680 or cju:C8J_0183 or wsu:WS2117.
- H2O + Formamidopyrimidine nucleoside triphosphate <=> 2,5-Diaminopyrimidine nucleoside triphosphate + Formate + H+ in the cytosol. Formamidopyrimidine Nucleoside Triphosphate Amidohydrolase (EC 3.5.4.16), encoded by cjq:UC78_0680 or cju:C8J_0183 or wsu:WS2117.
- 2,5-Diaminopyrimidine nucleoside triphosphate <=> 2,5-Diamino-6-(5'-triphosphoryl-3',4'-trihydroxy-2'-oxopentyl)- amino-4-oxopyrimidine in the cytosol. 2,5-Diaminopyrimidine Nucleoside Triphosphate Mutase (EC 3.5.4.16), encoded by cjq:UC78_0680 or cju:C8J_0183 or wsu:WS2117.
- 2,5-Diamino-6-(5'-triphosphoryl-3',4'-trihydroxy-2'-oxopentyl)- amino-4-oxopyrimidine => 7,8-Dihydroneopterin 3'-triphosphate + H2O in the cytosol. 2-Amino-4-Hydroxy-6-(Erythro-1,2,3-Trihydroxypropyl) Dihydropteridine Triphosphate Hydrolase (EC 3.5.4.16), encoded by cjq:UC78_0680 or cju:C8J_0183 or wsu:WS2117.
- 3 H2O + 7,8-Dihydroneopterin 3'-triphosphate => Dihydroneopterin + 3 Phosphate + 2 H+ in the cytosol. 2-Amino-4-Hydroxy-6-(Erythro-1,2,3-Trihydroxypropyl) Dihydropteridine Triphosphate Phosphohydrolase (Alkaline Optimum) (EC 3.1.3.1), encoded by llm:llmg_1854.
- Dihydroneopterin <=> Glycolaldehyde + 6-hydroxymethyl dihydropterin in the cytosol. Dihydroneopterin Aldolase (EC 4.1.2.25), encoded by cje:Cj0356c.
- ATP + 6-hydroxymethyl dihydropterin <=> AMP + 2 H+ + 2-Amino-4-hydroxy-6-hydroxymethyl-7-8-dihydropteridinediphosphate in the cytosol. 2-amino-4-hydroxy-6-hydroxymethyldihydropteridine diphosphokinase (EC 2.7.6.3), encoded by nmr:Nmar_1571 or metb:AW729_04670 or mfv:Mfer_0488 or cje:Cj0065c.
- 7,8-Dihydroneopterin 3'-triphosphate <=> Triphosphate + 6-Pyruvoyltetrahydropterin in the cytosol. 2-Amino-4-Hydroxy-6-(Erythro-1,2,3-Trihydroxypropyl) Dihydropteridine Triphosphate Lyase (EC 4.2.3.12), encoded by cje:Cj0159c.
- H2O + 7,8-Dihydroneopterin 3'-triphosphate <=> 2-amino-4-oxo-3,4,5,6,7,8-hexahydropteridine-6-carboxylate + H+ + Acetaldehyde + Triphosphate in the cytosol. 7,8-Dihydroneopterin 3'-Triphosphate Acetaldehyde-Lyase (6-Carboxy-5,6,7,8-Tetrahydropterin And Triphosphate-Forming) (EC 4.1.2.50), encoded by cje:Cj0159c.
- 2-amino-4-oxo-4,7-dihydro-3H-pyrrolo[2,3-d]pyrimidine-5-carboxylate + ATP + NH3 => 7-Cyano-7-deazaguanine + H2O + ADP + Phosphate + H+ in the cytosol. 7-carboxy-7-carbaguanine:ammonia ligase (ADP-forming) (EC 6.3.4.20), encoded by cje:Cj0016.